352_03182016 (cdanielmachado/kefir_paper): Nucleotide Salvage Pathway
Organism: an organism or community that the file does not name
67 reactions and 39 genes.
The model file names no subsystems; reactions are grouped by the subsystem or pathway that their identifiers have in BiGG, VMH, KEGG or MetaCyc, so a group may be only a fragment of its pathway.

1. Adenylate kinase (ADK1), EC 2.7.4.3
   AMP + ATP <=> 2 ADP  (cytosol)
   Genes: PROKKA_01849

2. ADPribose diphosphatase (ADPRDP), EC 3.6.1.13
   ADPribose + H2O => AMP + 2 H+ + Alpha-D-Ribose 5-phosphate  (cytosol)
   Genes: PROKKA_01637 or PROKKA_02373

3. ATP amine hydrolysis (spontaneous) (ATPHs), EC 3.5.4.17, 3.5.4.18
   ATP + H2O + H+ => ITP + Ammonium  (cytosol)
   Genes: none (spontaneous)

4. Nucleoside triphosphate pyrophosphorylase (itp) (NTPP9), EC 3.6.1.-, 3.6.1.8, 3.6.1.9
   H2O + ITP => H+ + IMP + Diphosphate  (cytosol)
   Genes: PROKKA_00345

5. Cytosine deaminase (CSND), EC 3.5.4.1
   Cytosine + H2O + H+ => Ammonium + Uracil  (cytosol)
   Genes: PROKKA_00065

6. Deoxyuridine phosphorylase (DURIPP), EC 2.4.2.1, 2.4.2.2, 2.4.2.3, 2.4.2.4
   Deoxyuridine + Phosphate <=> 2-Deoxy-D-ribose 1-phosphate + Uracil  (cytosol)
   Genes: PROKKA_01741

7. Purine-nucleoside phosphorylase (Deoxyadenosine) (PUNP2), EC 2.4.2.1
   Deoxyadenosine + Phosphate <=> 2-Deoxy-D-ribose 1-phosphate + Adenine  (cytosol)
   Genes: PROKKA_01273

8. Purine-nucleoside phosphorylase (Deoxyguanosine) (PUNP4), EC 2.4.2.1, 2.4.2.4
   Deoxyguanosine + Phosphate <=> 2-Deoxy-D-ribose 1-phosphate + Guanine  (cytosol)
   Genes: PROKKA_01273

9. Purine-nucleoside phosphorylase (Deoxyinosine) (PUNP6), EC 2.4.2.1, 2.4.2.4
   Deoxyinosine + Phosphate <=> 2-Deoxy-D-ribose 1-phosphate + Hypoxanthine  (cytosol)
   Genes: PROKKA_01273

10. Thymidine phosphorylase (TMDPP), EC 2.4.2.2, 2.4.2.4
   Phosphate + Thymidine <=> 2-Deoxy-D-ribose 1-phosphate + Thymine  (cytosol)
   Genes: PROKKA_02260

11. Hypoxanthine phosphoribosyltransferase (Hypoxanthine) (HXPRT), EC 2.4.2.8
   Hypoxanthine + 5-Phospho-alpha-D-ribose 1-diphosphate => IMP + Diphosphate  (cytosol)
   Genes: PROKKA_01479 or PROKKA_02187

12. Purine-nucleoside phosphorylase (Inosine) (PUNP5), EC 2.4.2.1, 2.4.2.15
   Inosine + Phosphate <=> Hypoxanthine + Alpha-D-Ribose 1-phosphate  (cytosol)
   Genes: PROKKA_01273

13. Purine-nucleoside phosphorylase (Adenosine) (PUNP1), EC 2.4.2.1
   Adenosine + Phosphate <=> Adenine + Alpha-D-Ribose 1-phosphate  (cytosol)
   Genes: PROKKA_01273

14. Adenine phosphoribosyltransferase (ADPT), EC 2.4.2.7, 2.4.2.8
   Adenine + 5-Phospho-alpha-D-ribose 1-diphosphate => AMP + Diphosphate  (cytosol)
   Genes: PROKKA_00137 or PROKKA_02511

15. Purine-nucleoside phosphorylase (Guanosine) (PUNP3), EC 2.4.2.1, 2.4.2.15
   Guanosine + Phosphate <=> Guanine + Alpha-D-Ribose 1-phosphate  (cytosol)
   Genes: PROKKA_01273

16. Guanine phosphoribosyltransferase (GUAPRT), EC 2.4.2.22, 2.4.2.7, 2.4.2.8
   Guanine + 5-Phospho-alpha-D-ribose 1-diphosphate => GMP + Diphosphate  (cytosol)
   Genes: PROKKA_01479 or PROKKA_02187

17. Guanylate kinase (GMP:ATP) (GK1), EC 2.7.4.8
   ATP + GMP <=> ADP + GDP  (cytosol)
   Genes: PROKKA_02377

18. 5'-nucleotidase (GMP) (NTD9), EC 3.1.3.5
   GMP + H2O => Guanosine + Phosphate  (cytosol)
   Genes: PROKKA_00579

19. Purine-nucleoside phosphorylase (Xanthosine) (PUNP7), EC 2.4.2.-, 2.4.2.1
   Phosphate + Xanthosine <=> Alpha-D-Ribose 1-phosphate + Xanthine  (cytosol)
   Genes: PROKKA_01273

20. Pyrimidine-nucleoside phosphorylase (uracil) (PYNP2r), EC 2.4.2.2, 2.4.2.3
   Phosphate + Uridine <=> Alpha-D-Ribose 1-phosphate + Uracil  (cytosol)
   Genes: PROKKA_01741

21. Uracil phosphoribosyltransferase (UPPRT), EC 2.4.2.9
   5-Phospho-alpha-D-ribose 1-diphosphate + Uracil => Diphosphate + UMP  (cytosol)
   Genes: PROKKA_01124 or PROKKA_02109

22. 5'-nucleotidase (UMP) (NTD2), EC 3.1.3.5
   H2O + UMP => Phosphate + Uridine  (cytosol)
   Genes: PROKKA_00579 or PROKKA_01477

23. Uridine kinase  ATPUridine (URIK1), EC 2.7.1.213, 2.7.1.48
   ATP + Uridine => ADP + H+ + UMP  (cytosol)
   Genes: PROKKA_01587

24. UMP kinase (UMPK), EC 2.7.4.14, 2.7.4.22, 2.7.4.4
   ATP + UMP <=> ADP + UDP  (cytosol)
   Genes: PROKKA_01040

25. Uridine kinase (GTP:Uridine) (URIK2), EC 2.7.1.48
   GTP + Uridine => GDP + H+ + UMP  (cytosol)
   Genes: PROKKA_01587

26. Xanthine phosphoribosyltransferase (XPPT), EC 2.4.2.22, 2.4.2.8
   5-Phospho-alpha-D-ribose 1-diphosphate + Xanthine => Diphosphate + Xanthosine 5'-phosphate  (cytosol)
   Genes: PROKKA_00474

27. 5'-nucleotidase (XMP) (NTD10), EC 3.1.3.5
   H2O + Xanthosine 5'-phosphate => Phosphate + Xanthosine  (cytosol)
   Genes: PROKKA_00579

28. Cytidylate kinase (CMP) (CYTK1), EC 2.7.4.14, 2.7.4.25
   ATP + CMP <=> ADP + CDP  (cytosol)
   Genes: PROKKA_01543

29. Nucleoside-diphosphate kinase (ATP:CDP) (NDPK3), EC 2.7.4.6
   ATP + CDP <=> ADP + CTP  (cytosol)
   Genes: PROKKA_00271

30. Ribonucleoside triphosphate reductase  CTP (RNTR3), EC 1.17.4.2
   CTP + Reduced thioredoxin => DCTP + H2O + Oxidized thioredoxin  (cytosol)
   Genes: PROKKA_00746 or PROKKA_00747 or PROKKA_01378

31. Ribonucleoside-diphosphate reductase (CDP) (RNDR3), EC 1.17.4.1
   CDP + Reduced thioredoxin => DCDP + H2O + Oxidized thioredoxin  (cytosol)
   Genes: PROKKA_01376 and PROKKA_01377

32. Cytidylate kinase (dCMP) (CYTK2), EC 2.7.4.13, 2.7.4.14, 2.7.4.25
   ATP + DCMP <=> ADP + DCDP  (cytosol)
   Genes: PROKKA_01543

33. Deoxyadenosine deaminase (DADA), EC 3.5.4.4
   Deoxyadenosine + H2O + H+ => Deoxyinosine + Ammonium  (cytosol)
   Genes: PROKKA_00564

34. Deoxyadenylate kinase (DADK), EC 2.7.4.11, 2.7.4.13, 2.7.4.3
   ATP + DAMP <=> ADP + DADP  (cytosol)
   Genes: PROKKA_01849

35. GTP amine hydrolysis (spontaneous) (GTPHs)
   GTP + H2O + H+ => Ammonium + XTP  (cytosol)
   Genes: none (spontaneous)

36. Nucleoside triphosphate pyrophosphorylase (xtp) (NTPP11), EC 3.6.1.-, 3.6.1.66
   H2O + XTP => H+ + Diphosphate + Xanthosine 5'-phosphate  (cytosol)
   Genes: PROKKA_00345

37. Nucleoside-diphosphate kinase (ATP:GDP) (NDPK1), EC 2.7.4.6
   ATP + GDP <=> ADP + GTP  (cytosol)
   Genes: PROKKA_00271

38. Nicotinate-nucleotide adenylyltransferase (NNATr), EC 2.7.7.1, 2.7.7.18
   ATP + H+ + Nicotinate D-ribonucleotide <=> Deamino-NAD+ + Diphosphate  (cytosol)
   Genes: PROKKA_00521 or PROKKA_00794

39. 5'-nucleotidase (dCMP) (NTD3), EC 3.1.3.5, 3.1.3.89
   DCMP + H2O => Deoxycytidine + Phosphate  (cytosol)
   Genes: PROKKA_00579

40. Deoxycytidine deaminase (DCYTD), EC 3.5.4.5
   Deoxycytidine + H2O + H+ => Deoxyuridine + Ammonium  (cytosol)
   Genes: PROKKA_02263

41. Deoxyuridine kinase (ATP:Deoxyuridine) (DURIK1), EC 2.7.1.145, 2.7.1.21
   ATP + Deoxyuridine => ADP + DUMP + H+  (cytosol)
   Genes: PROKKA_00178

42. 5'-nucleotidase (dUMP) (NTD1), EC 3.1.3.5, 3.1.3.89
   DUMP + H2O => Deoxyuridine + Phosphate  (cytosol)
   Genes: PROKKA_01477

43. Uridylate kinase (dUMP) (URIDK2r), EC 2.7.4.13, 2.7.4.4, 2.7.4.9
   ATP + DUMP <=> ADP + DUDP  (cytosol)
   Genes: PROKKA_01040

44. 5'-nucleotidase (CMP) (NTD4), EC 3.1.3.5, 3.1.3.91
   CMP + H2O => Cytidine + Phosphate  (cytosol)
   Genes: PROKKA_00579

45. Cytidine deaminase (CYTD), EC 3.5.4.5
   Cytidine + H2O + H+ => Ammonium + Uridine  (cytosol)
   Genes: PROKKA_02263

46. ATP:cytidine 5'-phosphotransferase (CYTDK1), EC 2.7.1.213, 2.7.1.48
   ATP + Cytidine => ADP + CMP + H+  (cytosol)
   Genes: PROKKA_01587

47. Cytidine kinase (GTP) (CYTDK2), EC 2.7.1.213, 2.7.1.48
   Cytidine + GTP => CMP + GDP + H+  (cytosol)
   Genes: PROKKA_01587

48. 5'-nucleotidase (AMP) (NTD7), EC 3.1.3.5
   AMP + H2O => Adenosine + Phosphate  (cytosol)
   Genes: PROKKA_00579

49. Adenosine deaminase (ADA), EC 3.5.4.4
   Adenosine + H2O + H+ => Inosine + Ammonium  (cytosol)
   Genes: PROKKA_00065 or PROKKA_00564

50. 5'-nucleotidase (dGMP) (NTD8), EC 3.1.3.5, 3.1.3.89
   DGMP + H2O => Deoxyguanosine + Phosphate  (cytosol)
   Genes: PROKKA_00579

51. Nucleoside-triphosphatase (GTP) (NTP3), EC 3.6.1.15, 3.6.1.5, 3.6.5.1, 3.6.5.2, 3.6.5.3, 3.6.5.4, 3.6.5.5, 3.6.5.6
   GTP + H2O => GDP + H+ + Phosphate  (cytosol)
   Genes: PROKKA_00796 or PROKKA_02512 or (PROKKA_01034 and PROKKA_01660 and PROKKA_02512)

52. Pyruvate kinase(2) (PYK2), EC 2.7.1.40
   H+ + Phosphoenolpyruvate + UDP => Pyruvate + UTP  (cytosol)

53. Ribonucleoside triphosphate reductase  UTP (RNTR4), EC 1.17.4.2
   Reduced thioredoxin + UTP => DUTP + H2O + Oxidized thioredoxin  (cytosol)
   Genes: PROKKA_00746 or PROKKA_00747 or PROKKA_01378

54. DUTP diphosphatase (DUTPDP), EC 3.6.1.-, 3.6.1.23, 3.6.1.9
   DUTP + H2O => DUMP + H+ + Diphosphate  (cytosol)
   Genes: PROKKA_00846 or PROKKA_02718

55. Ribonucleoside-diphosphate reductase (ADP) (RNDR1), EC 1.17.4.1
   ADP + Reduced thioredoxin => DADP + H2O + Oxidized thioredoxin  (cytosol)
   Genes: PROKKA_01376 and PROKKA_01377

56. Ribonucleoside-diphosphate reductase (GDP) (RNDR2), EC 1.17.4.1
   GDP + Reduced thioredoxin => DGDP + H2O + Oxidized thioredoxin  (cytosol)
   Genes: PROKKA_01376 and PROKKA_01377

57. Nucleoside-diphosphate kinase (ATP:dGDP) (NDPK5), EC 2.7.4.6
   ATP + DGDP <=> ADP + DGTP  (cytosol)

58. Ribonucleoside-diphosphate reductase (UDP) (RNDR4), EC 1.17.4.1
   Reduced thioredoxin + UDP => DUDP + H2O + Oxidized thioredoxin  (cytosol)
   Genes: PROKKA_01376 and PROKKA_01377

59. Ribonucleoside triphosphate reductase  ATP (RNTR1), EC 1.17.4.2
   ATP + Reduced thioredoxin => DATP + H2O + Oxidized thioredoxin  (cytosol)
   Genes: PROKKA_00746 or PROKKA_00747 or PROKKA_01378

60. DATP amine hydrolysis (spontaneous) (DATPHs)
   DATP + H2O + H+ => DITP(4-) + Ammonium  (cytosol)
   Genes: none (spontaneous)

61. Nucleoside triphosphate pyrophosphorylase (ditp) (NTPP10), EC 3.6.1.-, 3.6.1.66
   DITP(4-) + H2O => DIMP C10H12N4O7P + H+ + Diphosphate  (cytosol)
   Genes: PROKKA_00345

62. 5'-nucleotidase (dIMP) (NTD12)
   DIMP C10H12N4O7P + H2O => Deoxyinosine + Phosphate  (cytosol)

63. Ribonucleoside triphosphate reductase  GTP (RNTR2), EC 1.17.4.2
   GTP + Reduced thioredoxin => DGTP + H2O + Oxidized thioredoxin  (cytosol)
   Genes: PROKKA_00746 or PROKKA_00747 or PROKKA_01378

64. DTMP kinase (DTMPK), EC 2.7.4.12, 2.7.4.13, 2.7.4.9
   ATP + DTMP <=> ADP + DTDP  (cytosol)
   Genes: PROKKA_00673

65. Nucleoside-diphosphate kinase (ATP:dTDP) (NDPK4), EC 2.7.4.6
   ATP + DTDP <=> ADP + DTTP  (cytosol)

66. 5'-nucleotidase (dTMP) (NTD5), EC 3.1.3.35, 3.1.3.5, 3.1.3.89
   DTMP + H2O => Phosphate + Thymidine  (cytosol)
   Genes: PROKKA_00579 or PROKKA_01477

67. Thymidine kinase (ATP:thymidine) (TMDK1), EC 2.7.1.145, 2.7.1.21
   ATP + Thymidine => ADP + DTMP + H+  (cytosol)
   Genes: PROKKA_00178